One subsystem of Shigella flexneri 2a str. 2457T SEED model (ModelSEED/ProjectNotebooks), a genome-scale metabolic model of Shigella flexneri 2a str. 2457T: 4 reactions and 4 genes.

reaction | equation | compartment | EC | gene rule | PMID
L-Fucose ketol-isomerase | L-Fucose ⇌ L-Fuculose | cytosol | 5.3.1.25 | peg.2577 | -
ATP:L-fuculose 1-phosphotransferase | ATP + L-Fuculose ⇌ ADP + L-Fuculose1-phosphate | cytosol | 2.7.1.51 | peg.4069 | -
L-Fuculose-1-phosphate lactaldehyde-lyase | L-Fuculose1-phosphate ⇌ Glycerone-phosphate + L-Lactaldehyde | cytosol | 4.1.2.17 | peg.2575 | -
Propane-1,2-diol:NAD+ oxidoreductase | NAD + 1,2-Propanediol ⇌ NADH + H+ + L-Lactaldehyde | cytosol | 1.1.1.77 | peg.2574 | -

Genes: peg.2577, peg.2575, peg.2574, peg.4069

Subsystem: L-fucose utilization